Path2Models BMID000000142634: Butanoate metabolism
Organism: Lactobacillus johnsonii DPC 6026
8 reactions and 8 genes.
The model assigns no subsystems; reactions are grouped by the KEGG pathway of their KEGG reaction, so a group may be only a fragment of its pathway. Arrows are two-way because the pipeline did not curate directions.

1. acetyl-CoA:acetoacetyl-CoA C-acetyltransferase (thioester-hydrolysing, carboxymethyl-forming), EC 2.3.3.10, 4.1.3.5
   H(+) + CoA + (3S)-3-hydroxy-3-methylglutaryl-CoA(5-) <=> acetoacetyl-CoA(4-) + H2O + acetyl-CoA(4-)  (intracellular)
   Genes: LJP_1346c
   KEGG R01978

2. Acetyl-CoA:acetyl-CoA C-acetyltransferase, EC 2.3.1.16, 2.3.1.9
   CoA + acetoacetyl-CoA(4-) <=> 2 acetyl-CoA(4-)  (intracellular)
   Genes: LJP_1348c
   KEGG R00238

3. Succinate-semialdehyde:NAD+ oxidoreductase, EC 1.2.1.16, 1.2.1.24
   2 H(+) + NADH(2-) + succinate(2-) <=> 4-oxobutanoate + H2O + NAD(+)  (intracellular)
   Genes: LJP_1537
   KEGG R00713

4. butanal:NAD+ oxidoreductase (CoA-acylating), EC 1.2.1.10, 1.2.1.57
   H(+) + NADH(2-) + butanoyl-CoA <=> butanal + CoA + NAD(+)  (intracellular)
   Genes: LJP_1525c
   KEGG R01172

5. Succinate-semialdehyde:NADP+ oxidoreductase, EC 1.2.1.16, 1.2.1.79
   2 H(+) + succinate(2-) + NADPH <=> 4-oxobutanoate + H2O + NADP(+)  (intracellular)
   Genes: LJP_1537
   KEGG R00714

6. pyruvate:pyruvate acetaldehydetransferase (decarboxylating), EC 2.2.1.6, 4.1.3.18
   H(+) + 2 pyruvate <=> CO(2) + 2-acetyllactate  (intracellular)
   Genes: LJP_1042c
   KEGG R00006, R00226

7. 2-Acetolactate carboxy-lyase, EC 4.1.1.5
   H(+) + 2-acetyllactate <=> CO(2) + (R)-acetoin  (intracellular)
   Genes: LJP_1041c
   KEGG R02947, R02948

8. Succinate:ubiquinone oxidoreductase, EC 1.3.5.1
   succinate(2-) + Ubiquinone <=> Ubiquinol + fumarate(2-)  (intracellular)
   Genes: LJP_0059 or LJP_0836
   KEGG R02164

Genes: LJP_1348c, LJP_1346c, LJP_1537, LJP_1042c, LJP_1525c, LJP_1041c, LJP_0059, LJP_0836